SRR9205618.asm1 (Gibbons-Lab/2021_microbiome_course_data): Pyruvate metabolism
Organism: an organism or community that the file does not name
20 reactions and 24 genes.
The model file names no subsystems; reactions are grouped by the subsystem or pathway that their identifiers have in BiGG, VMH, KEGG or MetaCyc, so a group may be only a fragment of its pathway.

reaction | equation | compartment | EC | gene rule | PMID
AADb | Acetate + ATP <=> Acetyl-adenylate + Diphosphate | cytosol | - | k141_0_53 | -
AADa | Acetyl-adenylate + CoA <=> Acetyl-CoA + AMP | cytosol | - | k141_0_53 | -
Acetaldehyde dehydrogenase (acetylating) | Acetaldehyde + CoA + NAD+ <=> Acetyl-CoA + H+ + NADH | cytosol | 1.2.1.10 | k141_0_139 or k141_58_280 | -
Phosphotransacetylase | Acetyl-CoA + Phosphate <=> Acetyl phosphate + CoA | cytosol | 2.3.1.8 | k141_11_60 or k141_38_45 | -
Acetate kinase | Acetate + ATP <=> Acetyl phosphate + ADP | cytosol | 2.7.2.1, 2.7.2.15 | k141_11_61 or k141_33_37 | -
Succinyl-CoA:acetate CoA transferase | Acetate + Succinyl-CoA <=> Acetyl-CoA + Succinate | cytosol | 2.8.3.18 | k141_42_154 | -
Acetyl-CoA synthetase | Acetate + ATP + CoA => Acetyl-CoA + AMP + Diphosphate | cytosol | 6.2.1.1 | k141_0_53 | -
Aldose reductase (acetol) | Acetol cytosol + H+ + NADPH => (S)-Propane-1,2-diol + NADP+ | cytosol | - | k141_31_43 or k141_64_113 | -
Sodium transport out via ABC system | ATP [cytosol] + H2O [cytosol] + Sodium [cytosol] => ADP [cytosol] + H+ [cytosol] + Sodium [extracellular space] + Phosphate [cytosol] | several | 3.6.3.15, 3.6.3.7 | k141_31_62 or (k141_42_123 and k141_42_124) | -
Oxaloacetate decarboxylase | H+ + Oxaloacetate => CO2 + Pyruvate | cytosol | 1.1.1.38, 1.1.1.40, 4.1.1.3 | k141_38_45 or (k141_36_101 and k141_36_39) | -
D3AIBT | D-3-Amino-isobutanoate + Pyruvate <=> 2-Methyl-3-oxopropanoate + L-Alanine | cytosol | - | - | -
D-lactate dehydrogenase | D-Lactate + NAD+ <=> H+ + NADH + Pyruvate | cytosol | 1.1.1.28 | k141_64_116 | -
Pyruvate formate lyase | CoA + Pyruvate => Acetyl-CoA + Formate | cytosol | 2.3.1.54 | k141_40_236 or k141_44_17 or k141_44_18 or (k141_40_235 and k141_40_236) or (k141_40_235 and k141_44_18) or (k141_44_17 and k141_44_18) | -
Pyruvate flavodoxin oxidoreductase | CoA + Flavodoxin (oxidized) - obsolete + H+ + Pyruvate => Acetyl-CoA + CO2 + Flavodoxin (reduced) - obsolete | cytosol | 1.2.7.-, 1.2.7.1 | k141_11_28 | -
Oxaloacetate decarboxylase sodium pump | H+ [cytosol] + 2 Sodium [cytosol] + Oxaloacetate [cytosol] => CO2 [cytosol] + 2 Sodium [periplasm] + Pyruvate [cytosol] | several | - | k141_36_101 and k141_36_39 | -
Alcohol dehydrogenase  reverse rxn  acetaldehyde   ethanol | Acetaldehyde + H+ + NADH <=> Ethanol + NAD+ | cytosol | 1.1.1.1, 1.1.1.71 | k141_58_280 | -
Alcohol dehydrogenase (ethanol) | Ethanol + NAD+ <=> Acetaldehyde + H+ + NADH | cytosol | 1.1.1.1, 1.1.1.71 | k141_0_139 or k141_58_280 | -
D-Lactaldehyde NAD+ oxidoreductase (glutathione-formylating) | Reduced glutathione + D-Lactaldehyde + NAD+ <=> H+ + (R)-S-Lactoylglutathione + NADH | cytosol | - | - | -
MLG | Reduced glutathione + H+ + Methylglyoxal => S-lactoyl-glutathione | cytosol | - | k141_23_25 or k141_64_57 | -
SLGH | H2O + S-lactoyl-glutathione => Reduced glutathione + 2 H+ + D-Lactate | cytosol | - | k141_58_230 | -

Genes: k141_0_53, k141_0_139, k141_58_280, k141_11_61, k141_33_37, k141_31_43, k141_64_113, k141_64_116, k141_23_25, k141_64_57, k141_31_62, k141_42_123, k141_42_124, k141_38_45, k141_36_101, k141_36_39, k141_40_236, k141_44_17, k141_44_18, k141_40_235, k141_11_28, k141_11_60, k141_58_230, k141_42_154